homocysteine and cysteine interconversion in an organism or community that the file does not name
Subsystem of bin_067 (David-Lee86/min-com-choc), a genome-scale metabolic model of an organism or community that the file does not name. It holds 4 reactions and 9 genes.

1. Beta-cystathionase (CYSTATHIONINE-BETA-LYASE-RXN)
   L-cystathionine + H2O → L-homocysteine + pyruvate + ammonium  (cytosol)
   Genes: (bin_067_contig8_206944_207915_-) or (bin_067_contig8_207923_208096_-) or (bin_067_contig4_305439_306227_+) or (bin_067_contig4_118373_120655_-) or (bin_067_contig4_306305_306583_+)

2. cystathionine beta-synthase (CYSTATHIONINE-BETA-SYNTHASE-RXN)
   L-serine + L-homocysteine ⇌ L-cystathionine + H2O  (cytosol)
   Genes: (bin_067_contig4_304921_305418_+) or (bin_067_contig4_304502_304939_+)

3. cystathionine gamma-synthase (O-SUCCHOMOSERLYASE-RXN)
   O-succinyl-L-homoserine + L-cysteine ⇌ L-cystathionine + succinate + H+  (cytosol)
   Genes: (bin_067_contig4_643934_644869_-) or (bin_067_contig4_305439_306227_+) or (bin_067_contig4_644893_645207_-) or (bin_067_contig4_118373_120655_-) or (bin_067_contig4_306305_306583_+)

4. cystathionine gamma-lyase (RXN-15130)
   L-cystathionine + H2O → L-cysteine + 2-oxobutanoate + ammonium  (cytosol)
   Genes: (bin_067_contig4_304921_305418_+) or (bin_067_contig4_643934_644869_-) or (bin_067_contig4_305439_306227_+) or (bin_067_contig4_644893_645207_-) or (bin_067_contig4_118373_120655_-) or (bin_067_contig4_306305_306583_+) or (bin_067_contig4_304502_304939_+)

Genes: bin_067_contig8_206944_207915_-, bin_067_contig8_207923_208096_-, bin_067_contig4_305439_306227_+, bin_067_contig4_118373_120655_-, bin_067_contig4_306305_306583_+, bin_067_contig4_304921_305418_+, bin_067_contig4_304502_304939_+, bin_067_contig4_643934_644869_-, bin_067_contig4_644893_645207_-